ModelinRefCondition_sqdg181_c (bgoli/cbmpy-dev): Exchange and demand reactions
Organism: an organism or community that the file does not name
61 reactions.

Boundary reactions, cytosol, both ways: DNA; Cyanophycin (multi-Larginyl-poli [L--aspartic acid]) polimer (n); Growing PHB granule; N1-(alpha-D-ribosyl)-5,6-dimethylbenzimidazole.

Boundary reactions, extracellular space, both ways: Phosphate; Fe3+; potassium; Sulfate; H2O; Cu2+; Fe2+; magnesium; Bicarbonate; O2; Sodium; Mn2+; Molybdate; Nitrate; nickel; Calcium; Co2+; H+; Zinc.

Boundary reactions, extracellular space, leaves the system: L-Alanine; L-Glutamate; L-Lysine; Glycine; Ammonium; L-Malate; Succinate; Spermidine; L-Histidine; Cyanate; H2; Pyruvate; L-Leucine; Acetate; Citrate; L-Serine; L-Glutamine; butane-2,3-diol; Putrescine; L-Arginine; D-Glucose; Fumarate; L-Proline; Ethanol; Urea; D-Fructose; CO2; Carbon monoxide; Sucrose; 2-Oxoglutarate; 2-(beta-D-Glucosyl)-sn-glycerol.

Boundary reactions, cytosol, leaves the system: Glycogen; 5-Methylthio-5-deoxy-D-ribulose 1-phosphate; PHB granule; Sulfoquinovosyldiacylglycerol (n-C18_1); DNA 5-methylcytosine; Cyanophycin (multi-Larginyl-poli [L--aspartic acid]) polimer (n+2).

Boundary reactions, extracellular space, enters the system: Photon.